Citrate cycle (TCA cycle) in Capnocytophaga cynodegmi
Subsystem of 28189.7 (emmamglass/PATHGENN), a genome-scale metabolic model of Capnocytophaga cynodegmi. It holds 12 reactions and 15 genes.
The model file names no subsystems; reactions are grouped by the subsystem or pathway that their identifiers have in BiGG, VMH, KEGG or MetaCyc, so a group may be only a fragment of its pathway.
Identifiers like ccyn:CGC48_10280 are KEGG genes, often of other species, which seem to stand in for this genome's matching genes.

- CoA + Succinate + ATP <=> Succinyl-CoA + ADP + Phosphate in the cytosol. Succinate Thiokinase (EC 6.2.1.5), encoded by ccyn:CGC48_10280 or ccyn:CGC48_01940.
- Succinyl-CoA + Dihydrolipoamide-E <=> S-Succinyldihydrolipoamide-E + CoA in the cytosol. 2-oxoacid dehydrogenase family protein (EC 2.3.1.61), encoded by ccyn:CGC48_03045 or ccyn:CGC48_03325.
- 3-Carboxy-1-hydroxypropyl-ThPP + Enzyme N6-(lipoyl)lysine <=> TPP + S-Succinyldihydrolipoamide-E in the cytosol. 2-oxoglutarate dehydrogenase E1 component, putative / oxoglutarate decarboxylase, putative / alpha-ketoglutaric dehydrogenase, putative (EC 1.2.4.2), encoded by ccyn:CGC48_03310.
- 2-Oxoglutarate + TPP + H+ => 3-Carboxy-1-hydroxypropyl-ThPP + CO2 in the cytosol. 2-Oxoglutarate Dehydrogenase E1 Component, Putative / Oxoglutarate Decarboxylase, Putative / Alpha-Ketoglutaric Dehydrogenase, Putative (EC 1.2.4.2), encoded by ccyn:CGC48_03310.
- Q + Succinate <=> QH2 + Fumarate in the cytosol. Complex_II (EC 1.3.5.1), encoded by ccyn:CGC48_02950 or ccyn:CGC48_02940 or caba:SBC2_75270 or ccyn:CGC48_02955.
- L-Malate <=> H2O + Fumarate in the cytosol. Fumarate Hydratase (EC 4.2.1.2), encoded by ccyn:CGC48_00930.
- NAD + L-Malate <=> NADH + Oxaloacetate + H+ in the cytosol. Malate Dehydrogenase (Nad) (EC 1.1.1.299, 1.1.1.37), encoded by ccyn:CGC48_08680.
- H2O + Acetyl-CoA + Oxaloacetate => CoA + H+ + Citrate in the cytosol. Citrate Synthase (EC 2.3.3.1, 2.3.3.16, 2.3.3.3), encoded by ccyn:CGC48_08345.
- Citrate <=> H2O + cis-Aconitate in the cytosol. Aconitate Hydratase (EC 4.2.1.3, 4.2.1.4), encoded by ccyn:CGC48_05550 or hyf:DTO96_101282.
- cis-Aconitate + H2O <=> Isocitrate in the cytosol. Aconitate Hydratase, Cytoplasmic, Putative / Citrate Hydro-Lyase/Aconitase, Putative (EC 4.2.1.3), encoded by ccyn:CGC48_05550 or hyf:DTO96_101282.
- NADP + Isocitrate <=> NADPH + H+ + Oxalosuccinate in the cytosol. Isocitrate:Nadp+ Oxidoreductase (EC 1.1.1.42), encoded by ccyn:CGC48_08305.
- Oxalosuccinate + H+ => CO2 + 2-Oxoglutarate in the cytosol. IDH (ambiguous) (EC 1.1.1.42, 4.1.1.-), encoded by ccyn:CGC48_08305.